Pyrimidine metabolism in Lactiplantibacillus plantarum 16
Subsystem of Lactobacillus plantarum 16 (Tjmoutinho/Lactobacillus), a genome-scale metabolic model of Lactiplantibacillus plantarum 16. It holds 43 reactions and 45 genes.
The model file names no subsystems; reactions are grouped by the subsystem or pathway that their identifiers have in BiGG, VMH, KEGG or MetaCyc, so a group may be only a fragment of its pathway.

1. ATP:CMP phosphotransferase, EC 2.7.4.14, 2.7.4.25
   ATP + CMP + H+ <=> ADP + CDP  (cytosol)
   Genes: 1327988_._3_._peg_._1508

2. 2'-Deoxycytidine diphosphate:oxidized-thioredoxin 2'-oxidoreductase, EC 1.17.4.1
   CDP + trdrd => H2O + dCDP + trdox  (cytosol)
   Genes: (1327988_._3_._peg_._2169 or 1327988_._3_._peg_._3020) and (1327988_._3_._peg_._3021 or 1327988_._3_._peg_._3022 or 1327988_._3_._peg_._559) and (1327988_._3_._peg_._3024 or 1327988_._3_._peg_._558)

3. ATP:dCDP phosphotransferase, EC 2.7.4.6
   ATP + dCDP <=> ADP + dCTP  (cytosol)
   Genes: 1327988_._3_._peg_._222

4. ATP:dCMP phosphotransferase, EC 2.7.4.14, 2.7.4.25
   ATP + H+ + dCMP <=> ADP + dCDP  (cytosol)
   Genes: 1327988_._3_._peg_._1508

5. NADPH:oxidized-thioredoxin oxidoreductase, EC 1.6.4.5, 1.8.1.9
   NADPH + H+ + trdox <=> NADP + trdrd  (cytosol)
   Genes: 1327988_._3_._peg_._2110 or 1327988_._3_._peg_._618

6. 2'-Deoxyuridine 5'-triphosphate:oxydized-thioredoxin 2'-oxidoreductase, EC 1.17.4.2
   CTP + trdrd => H2O + dCTP + trdox  (cytosol)
   Genes: 1327988_._3_._peg_._2376 or 1327988_._3_._peg_._3018

7. 2'-Deoxyuridine 5'-triphosphate:oxydized-thioredoxin 2'-oxidoreductase, EC 1.17.4.2
   UTP + trdrd => H2O + dUTP + trdox  (cytosol)
   Genes: 1327988_._3_._peg_._2376 or 1327988_._3_._peg_._3018

8. ATP:dUDP phosphotransferase, EC 2.7.4.6
   ATP + dUDP <=> ADP + dUTP  (cytosol)
   Genes: 1327988_._3_._peg_._222

9. dUTP nucleotidohydrolase, EC 3.6.1.19, 3.6.1.23
   H2O + dUTP => PPi + 2 H+ + dUMP  (cytosol)
   Genes: 1327988_._3_._peg_._534 or 1327988_._3_._peg_._2740

10. ATP:deoxyuridine 5'-phosphotransferase, EC 2.7.1.21
   ATP + Deoxyuridine <=> ADP + H+ + dUMP  (cytosol)
   Genes: 1327988_._3_._peg_._1939

11. ATP:dUMP phosphotransferase, EC 2.7.4.4, 2.7.4.9
   ATP + H+ + dUMP <=> ADP + dUDP  (cytosol)
   Genes: 1327988_._3_._peg_._1273

12. 5,10-Methylenetetrahydrofolate:dUMP C-methyltransferase, EC 2.1.1.45
   5-10-Methylenetetrahydrofolate + dUMP => dTMP + Dihydrofolate  (cytosol)
   Genes: 1327988_._3_._peg_._1497

13. ATP:thymidine 5'-phosphotransferase, EC 2.7.1.21
   ATP + Thymidine <=> ADP + H+ + dTMP  (cytosol)
   Genes: 1327988_._3_._peg_._1939

14. ATP:dTMP phosphotransferase, EC 2.7.4.12, 2.7.4.13, 2.7.4.9
   ATP + H+ + dTMP <=> ADP + dTDP  (cytosol)
   Genes: 1327988_._3_._peg_._567

15. ATP:dTDP phosphotransferase, EC 2.7.4.6
   ATP + dTDP <=> ADP + TTP  (cytosol)
   Genes: 1327988_._3_._peg_._222

16. 2'-Deoxyuridine 5'-diphosphate:oxidized-thioredoxin 2'-oxidoreductase, EC 1.17.4.1
   UDP + trdrd => H2O + dUDP + trdox  (cytosol)
   Genes: (1327988_._3_._peg_._2169 or 1327988_._3_._peg_._3020) and (1327988_._3_._peg_._3021 or 1327988_._3_._peg_._3022 or 1327988_._3_._peg_._559) and (1327988_._3_._peg_._3024 or 1327988_._3_._peg_._558)

17. ATP:CDP phosphotransferase, EC 2.7.4.6
   ATP + CDP <=> ADP + CTP  (cytosol)
   Genes: 1327988_._3_._peg_._222

18. UTP:ammonia ligase(ADP-forming), EC 6.3.4.2
   ATP + NH3 + UTP <=> ADP + Phosphate + CTP + 2 H+  (cytosol)
   Genes: 1327988_._3_._peg_._441 or 1327988_._3_._peg_._630

19. dCMP aminohydrolase, EC 3.5.4.12
   H2O + H+ + dCMP => NH3 + dUMP  (cytosol)
   Genes: 1327988_._3_._peg_._1723

20. Orotidine-5'-phosphate:diphosphate phospho-alpha-D-ribosyl-transferase, EC 2.4.2.10
   PRPP + Orotate => PPi + H+ + Orotidylic acid  (cytosol)
   Genes: 1327988_._3_._peg_._2188 or 1327988_._3_._peg_._2209

21. orotidine-5'-phosphate carboxy-lyase (UMP-forming), EC 4.1.1.23
   H+ + Orotidylic acid => CO2 + UMP  (cytosol)
   Genes: 1327988_._3_._peg_._2189

22. GTP:uridine 5'-phosphotransferase, EC 2.7.1.48
   GTP + Uridine <=> GDP + H+ + UMP  (cytosol)
   Genes: 1327988_._3_._peg_._1226

23. ATP:UMP phosphotransferase, EC 2.7.4.14, 2.7.4.22, 2.7.4.4
   ATP + H+ + UMP <=> ADP + UDP  (cytosol)
   Genes: 1327988_._3_._peg_._876 or 1327988_._3_._peg_._1273

24. ATP:uridine 5'-phosphotransferase, EC 2.7.1.48
   ATP + Uridine <=> ADP + H+ + UMP  (cytosol)
   Genes: 1327988_._3_._peg_._1226

25. ITP:uridine 5'-phosphotransferase, EC 2.7.1.48
   ITP + Uridine <=> H+ + IDP + UMP  (cytosol)
   Genes: 1327988_._3_._peg_._1226

26. ITP:cytidine 5'-phosphotransferase, EC 2.7.1.48
   ITP + Cytidine <=> CMP + H+ + IDP  (cytosol)
   Genes: 1327988_._3_._peg_._1508

27. (S)-Dihydroorotate amidohydrolase, EC 3.5.2.3
   H2O + S-Dihydroorotate <=> H+ + N-Carbamoyl-L-aspartate  (cytosol)
   Genes: 1327988_._3_._peg_._2193

28. GTP:cytidine 5'-phosphotransferase, EC 2.7.1.-, 2.7.1.48
   GTP + Cytidine <=> GDP + CMP + H+  (cytosol)
   Genes: 1327988_._3_._peg_._1226

29. 2',3'-Cyclic CMP 3'-nucleotidohydrolase, EC 3.1.4.16
   H2O + 2',3'-Cyclic CMP => H+ + 3'-CMP  (cytosol)
   Genes: 1327988_._3_._peg_._2734

30. 5,6-Dihydrouracil:NAD+ oxidoreductase, EC 1.3.1.1
   NAD + Hydrouracil <=> NADH + H+ + Uracil  (cytosol)
   Genes: 1327988_._3_._peg_._1636

31. uracil hydro-lyase (adding D-ribose 5-phosphate;pseudouridine-5'-phosphate-forming), EC 3.2.-.-, 4.2.1.70
   Uracil + ribose-5-phosphate => H2O + Pseudouridine 5'-phosphate  (cytosol)
   Genes: 1327988_._3_._peg_._1050 and 1327988_._3_._peg_._1424 and 1327988_._3_._peg_._1513

32. UMP:diphosphate phospho-alpha-D-ribosyltransferase, EC 2.4.2.9
   Uracil + PRPP => PPi + H+ + UMP  (cytosol)
   Genes: (1327988_._3_._peg_._1425 or 1327988_._3_._peg_._2195) and 1327988_._3_._peg_._1934

33. Uridine:phosphate alpha-D-ribosyltransferase, EC 2.4.2.2, 2.4.2.3
   Phosphate + Uridine <=> Uracil + Ribose 1-phosphate  (cytosol)
   Genes: 1327988_._3_._peg_._113

34. 2',3'-Cyclic UMP 3'-nucleotidohydrolase, EC 3.1.4.16
   H2O + 2',3'-Cyclic UMP => H+ + 3'-UMP  (cytosol)
   Genes: 1327988_._3_._peg_._2734

35. hydrogen-carbonate:L-glutamine amido-ligase (ADP-forming, carbamate-phosphorylating), EC 6.3.5.5
   H2O + 2 ATP + L-Glutamine + H2CO3 => 2 ADP + Phosphate + L-Glutamate + 2 H+ + Carbamoylphosphate  (cytosol)
   Genes: (1327988_._3_._peg_._1426 or 1327988_._3_._peg_._2192 or 1327988_._3_._peg_._469) and (1327988_._3_._peg_._1427 or 1327988_._3_._peg_._2191 or 1327988_._3_._peg_._468)

36. Carbamoyl-phosphate:L-aspartate carbamoyltransferase, EC 2.1.3.2
   L-Aspartate + Carbamoylphosphate => Phosphate + H+ + N-Carbamoyl-L-aspartate  (cytosol)
   Genes: 1327988_._3_._peg_._2194

37. ATP:cytidine 5'-phosphotransferase, EC 2.7.1.-, 2.7.1.213, 2.7.1.48
   ATP + Cytidine <=> ADP + CMP + H+  (cytosol)
   Genes: 1327988_._3_._peg_._1226

38. Deoxycytidine aminohydrolase, EC 3.5.4.14, 3.5.4.5
   H2O + H+ + Deoxycytidine => NH3 + Deoxyuridine  (cytosol)
   Genes: 1327988_._3_._peg_._1261

39. Cytidine aminohydrolase, EC 3.5.4.5
   H2O + H+ + Cytidine => NH3 + Uridine  (cytosol)
   Genes: 1327988_._3_._peg_._1261

40. 5,6-Dihydrothymine:NAD+ oxidoreductase, EC 1.3.1.1
   NAD + Dihydrothymine <=> NADH + H+ + Thymine  (cytosol)
   Genes: 1327988_._3_._peg_._1636

41. ATP:UDP phosphotransferase, EC 2.7.4.6
   ATP + UDP <=> ADP + UTP  (cytosol)
   Genes: 1327988_._3_._peg_._222

42. UTP:L-glutamine amido-ligase (ADP-forming), EC 6.3.4.2
   H2O + ATP + L-Glutamine + UTP => ADP + Phosphate + L-Glutamate + CTP + 2 H+  (cytosol)
   Genes: 1327988_._3_._peg_._441 or 1327988_._3_._peg_._630

43. UTP:cytidine 5'-phosphotransferase, EC 2.7.1.48
   UTP + Cytidine <=> UDP + CMP + H+  (cytosol)
   Genes: 1327988_._3_._peg_._1226

Genes: 1327988_._3_._peg_._1508, 1327988_._3_._peg_._222, 1327988_._3_._peg_._2376, 1327988_._3_._peg_._3018, 1327988_._3_._peg_._2189, 1327988_._3_._peg_._1723, 1327988_._3_._peg_._2188, 1327988_._3_._peg_._2209, 1327988_._3_._peg_._2193, 1327988_._3_._peg_._1226, 1327988_._3_._peg_._2734, 1327988_._3_._peg_._1939, 1327988_._3_._peg_._1636, 1327988_._3_._peg_._1050, 1327988_._3_._peg_._1424, 1327988_._3_._peg_._1513, 1327988_._3_._peg_._1425, 1327988_._3_._peg_._2195, 1327988_._3_._peg_._1934, 1327988_._3_._peg_._441, 1327988_._3_._peg_._630, 1327988_._3_._peg_._2194, 1327988_._3_._peg_._1426, 1327988_._3_._peg_._2192, 1327988_._3_._peg_._469, 1327988_._3_._peg_._1427, 1327988_._3_._peg_._2191, 1327988_._3_._peg_._468, 1327988_._3_._peg_._113, 1327988_._3_._peg_._1273, 1327988_._3_._peg_._1261, 1327988_._3_._peg_._2169, 1327988_._3_._peg_._3020, 1327988_._3_._peg_._3021, 1327988_._3_._peg_._3022, 1327988_._3_._peg_._559, 1327988_._3_._peg_._3024, 1327988_._3_._peg_._558, 1327988_._3_._peg_._876, 1327988_._3_._peg_._534, 1327988_._3_._peg_._2740, 1327988_._3_._peg_._567, 1327988_._3_._peg_._2110, 1327988_._3_._peg_._618, 1327988_._3_._peg_._1497